Sulfur relay system - Cronobacter sakazakii ATCC BAA-894
KEGG pathway esa04122
Organism: Cronobacter sakazakii ATCC BAA-894 (Prokaryotes > Bacteria > Enterobacteria > Cronobacter)
Derived from the reference map by orthology, which does not show that the pathway is active here.
Class: Genetic Information Processing > Folding, sorting and degradation

Ubiquitin and ubiquitin-like proteins (Ubls) are signalling messengers that control many cellular functions, such as cell proliferation, apoptosis, and DNA repair. It is suggested that Ub-protein modification evolved from prokaryotic sulfurtransfer systems. Molybdenum cofactor (Moco) and thiamin are sulfur-containing cofactors whose biosynthesis includes a key sulfur transfer step that uses unique sulfur carrier proteins, MoaD and ThiS. Ubiquitin, MoaD, and ThiS are all structurally related proteins whose C-termini are activated through adenylation by homologous E1-like enzymes. s2T biosynthesis may share similar chemistry with Moco and thiamin synthesis. In Saccharomyces cerevisiae, Urm1 and Uba4 function as part of a ubl protein conjugation system, though they have sequence homology to bacterial sulfur-transfer enzymes and the ability to function in sulfur transfer.

Interactions and regulation (reference wiring, genes placed by orthology)
- ESA_00721 [iscS] activates ESA_00734 [TST].
- ESA_00721 [iscS] activates ESA_04263 [tusA].
- ESA_04263 [tusA] activates ESA_04396 [tusD].
- ESA_04396 [tusD] activates ESA_04397 [tusC] and ESA_02380 [tusE].
- ESA_02380 [tusE] activates ESA_02213 [mnmA] by binding.
- ESA_02560 [moaD] binds ESA_02510 [moeB].
- ESA_02560 [moaD] activates ESA_02559 [MOCS2B].
- ESA_00721 [iscS] activates ESA_02510 [moeB].
- ESA_04398 [tusB] activates ESA_04397 [tusC].
- ESA_00721 [iscS] activates ESA_02879 [thiI].
- ESA_02879 [thiI] binds ESA_03681 [thiF].
- ESA_03682 [thiS] activates ESA_03681 [thiF].

Genes
- ESA_00721: hypothetical protein [K04487; EC 2.8.1.7]
- ESA_00734: hypothetical protein [K01011; EC 2.8.1.1, 2.8.1.2]
- ESA_04263: hypothetical protein [K04085; EC 2.8.1.-]
- ESA_04398: hypothetical protein [K07237]
- ESA_04397: hypothetical protein [K07236]
- ESA_04396: hypothetical protein [K07235; EC 2.8.1.-]
- ESA_02380: hypothetical protein [K11179; EC 2.8.1.-]
- ESA_02213: hypothetical protein [K00566; EC 2.8.1.13]
- ESA_02559: hypothetical protein [K03635; EC 2.8.1.12]
- ESA_02563: hypothetical protein [K03639; EC 4.1.99.22]
- ESA_02560: hypothetical protein [K03636]
- ESA_02510: hypothetical protein [K21029; EC 2.7.7.80]
- ESA_02561: hypothetical protein [K03637; EC 4.6.1.17]
- ESA_03329: hypothetical protein [K03831; EC 2.7.7.75]
- ESA_02562: hypothetical protein [K03638; EC 2.7.7.75]
- ESA_02879: hypothetical protein [K03151; EC 2.8.1.4]
- ESA_03682: hypothetical protein [K03154]
- ESA_03681: hypothetical protein [K03148; EC 2.7.7.73]
